Pseudomonas fluorescens PfO-1 SEED model (ModelSEED/ProjectNotebooks): Coenzyme A Biosynthesis
Organism: Pseudomonas fluorescens
9 reactions and 9 genes.

1. 5,10-Methylenetetrahydrofolate:3-methyl-2-oxobutanoate (rxn00912), EC 2.1.2.11
   H2O + 3-Methyl-2-oxobutanoate + 5-10-Methylenetetrahydrofolate <-> Tetrahydrofolate + 2-Dehydropantoate  (cytosol)
   Genes: peg.4741

2. (R)-Pantoate:NADP+ 2-oxidoreductase (rxn01790), EC 1.1.1.169
   NADP + Pantoate <-> NADPH + H+ + 2-Dehydropantoate  (cytosol)
   Genes: peg.3695 or peg.4716 or peg.5291

3. (R)-Pantoate:beta-alanine ligase (AMP-forming) (rxn01791), EC 6.3.2.1
   ATP + beta-Alanine + Pantoate -> PPi + AMP + PAN  (cytosol)
   Genes: peg.4742

4. ATP:pantothenate 4'-phosphotransferase (rxn12510), EC 2.7.1.33
   ATP + PAN <-> ADP + 4-phosphopantothenate  (cytosol)
   Genes: peg.5694

5. phosphopantothenate-cysteine ligase (rxn09177), EC 6.3.2.5
   CTP + L-Cysteine + 4-phosphopantothenate -> PPi + CMP + (R)-4'-Phosphopantothenoyl-L-cysteine  (cytosol)
   Genes: peg.4198

6. N-[(R)-4'-Phosphopantothenoyl]-L-cysteine carboxy-lyase (rxn02341), EC 4.1.1.36
   H+ + (R)-4'-Phosphopantothenoyl-L-cysteine -> CO2 + Phosphopantetheine  (cytosol)
   Genes: peg.4198

7. ATP:pantetheine-4'-phosphate adenylyltransferase (rxn02175), EC 2.7.7.3
   ATP + Phosphopantetheine <-> PPi + Dephospho-CoA  (cytosol)
   Genes: peg.5097

8. ATP:dephospho-CoA 3'-phosphotransferase (rxn00100), EC 2.7.1.24
   ATP + Dephospho-CoA -> ADP + CoA  (cytosol)
   Genes: peg.4832

9. (R)-4'-Phosphopantothenate:L-cysteine ligase (rxn12512), EC 6.3.2.5
   ATP + L-Cysteine + 4-phosphopantothenate -> PPi + AMP + (R)-4'-Phosphopantothenoyl-L-cysteine  (cytosol)
   Genes: peg.4198